# Valine, leucine and isoleucine biosynthesis - Xanthomonas hortorum
KEGG pathway xhr00290
Organism: Xanthomonas hortorum (Prokaryotes > Bacteria > other Gammaproteobacteria > Xanthomonas)
Projected from a reference pathway through KEGG orthologs, so not all of it need apply to this organism.
Class: Metabolism > Amino acid metabolism

Valine/isoleucine biosynthesis, pyruvate => valine / 2-oxobutanoate => isoleucine (module M00019, complete in this genome):
1) Pyruvate => (S)-2-Acetolactate. (S)-2-Acetolactate + CO2 <=> 2 Pyruvate (R00226, EC 2.2.1.6). Catalysed by acetolactate synthase I/II/III large subunit: XJ27_20125; acetolactate synthase II small subunit: XJ27_20120.
2) (S)-2-Acetolactate <=> 3-Hydroxy-3-methyl-2-oxobutanoic acid (R05071, EC 1.1.1.86). Catalysed by ketol-acid reductoisomerase: XJ27_20130.
3) 3-Hydroxy-3-methyl-2-oxobutanoic acid <=> (R)-2,3-Dihydroxy-3-methylbutanoate. (R)-2,3-Dihydroxy-3-methylbutanoate + NADP+ <=> 3-Hydroxy-3-methyl-2-oxobutanoic acid + NADPH + H+ (R04440, EC 1.1.1.86). Catalysed by ketol-acid reductoisomerase: XJ27_20130.
* Alternative to steps 2-3: (S)-2-Acetolactate => (R)-2,3-Dihydroxy-3-methylbutanoate. (R)-2,3-Dihydroxy-3-methylbutanoate + NADP+ <=> (S)-2-Acetolactate + NADPH + H+ (R04439, EC 1.1.1.86). Catalysed by ketol-acid reductoisomerase: XJ27_20130.
4) (R)-2,3-Dihydroxy-3-methylbutanoate => 3-Methyl-2-oxobutanoic acid. (R)-2,3-Dihydroxy-3-methylbutanoate <=> 3-Methyl-2-oxobutanoic acid + H2O (R04441, EC 4.2.1.9). Catalysed by dihydroxy-acid dehydratase: XJ27_17540.
5) 3-Methyl-2-oxobutanoic acid => L-Valine. L-Valine + 2-Oxoglutarate <=> 3-Methyl-2-oxobutanoic acid + L-Glutamate (R01214, EC 2.6.1.42). Catalysed by branched-chain amino acid aminotransferase: XJ27_10785.
6) New starting compound: 2-Oxobutanoate => (S)-2-Aceto-2-hydroxybutanoate. Pyruvate + 2-Oxobutanoate <=> (S)-2-Aceto-2-hydroxybutanoate + CO2 (R08648, EC 2.2.1.6). Catalysed by acetolactate synthase I/II/III large subunit: XJ27_20125; acetolactate synthase II small subunit: XJ27_20120.
7) (S)-2-Aceto-2-hydroxybutanoate <=> (R)-3-Hydroxy-3-methyl-2-oxopentanoate (R05069, EC 1.1.1.86). Catalysed by ketol-acid reductoisomerase: XJ27_20130.
8) (R)-3-Hydroxy-3-methyl-2-oxopentanoate <=> (R)-2,3-Dihydroxy-3-methylpentanoate. (R)-2,3-Dihydroxy-3-methylpentanoate + NADP+ <=> (R)-3-Hydroxy-3-methyl-2-oxopentanoate + NADPH + H+ (R05068, EC 1.1.1.86). Catalysed by ketol-acid reductoisomerase: XJ27_20130.
9) (R)-2,3-Dihydroxy-3-methylpentanoate => (S)-3-Methyl-2-oxopentanoic acid. (R)-2,3-Dihydroxy-3-methylpentanoate <=> (S)-3-Methyl-2-oxopentanoic acid + H2O (R05070, EC 4.2.1.9). Catalysed by dihydroxy-acid dehydratase: XJ27_17540.
10) (S)-3-Methyl-2-oxopentanoic acid => L-Isoleucine. L-Isoleucine + 2-Oxoglutarate <=> (S)-3-Methyl-2-oxopentanoic acid + L-Glutamate (R02199, EC 2.6.1.42). Catalysed by branched-chain amino acid aminotransferase: XJ27_10785.

Leucine biosynthesis, 2-oxoisovalerate => 2-oxoisocaproate (module M00432, complete in this genome):
1) 3-Methyl-2-oxobutanoic acid + Acetyl-CoA => alpha-Isopropylmalate. alpha-Isopropylmalate + CoA <=> Acetyl-CoA + 3-Methyl-2-oxobutanoic acid + H2O (R01213, EC 2.3.3.13). Catalysed by 2-isopropylmalate synthase: XJ27_20110.
2) alpha-Isopropylmalate <=> (2R,3S)-3-Isopropylmalate. alpha-Isopropylmalate <=> 2-Isopropylmaleate + H2O (R03968, EC 4.2.1.33). Catalysed by 3-isopropylmalate/(R)-2-methylmalate dehydratase large subunit: XJ27_20090; 3-isopropylmalate/(R)-2-methylmalate dehydratase small subunit: XJ27_20095. Then: (2R,3S)-3-Isopropylmalate <=> 2-Isopropylmaleate + H2O (R04001, EC 4.2.1.33). Catalysed by 3-isopropylmalate/(R)-2-methylmalate dehydratase large subunit: XJ27_20090; 3-isopropylmalate/(R)-2-methylmalate dehydratase small subunit: XJ27_20095.
3) (2R,3S)-3-Isopropylmalate => 4-Methyl-2-oxopentanoate. (2R,3S)-3-Isopropylmalate + NAD+ <=> (2S)-2-Isopropyl-3-oxosuccinate + NADH + H+ (R04426, EC 1.1.1.85). Catalysed by 3-isopropylmalate dehydrogenase: XJ27_20105. Then: 4-Methyl-2-oxopentanoate + CO2 <=> (2S)-2-Isopropyl-3-oxosuccinate (R01652). Non-enzymatic.

Isoleucine biosynthesis, pyruvate => 2-oxobutanoate (module M00535, partly present):
1) Pyruvate => (R)-2-Methylmalate. Reaction R07399. No gene is listed for this step.
2) (R)-2-Methylmalate => 2-Methylmaleate. (R)-2-Methylmalate <=> 2-Methylmaleate + H2O (R03896, EC 4.2.1.35). Catalysed by 3-isopropylmalate/(R)-2-methylmalate dehydratase large subunit: XJ27_20090; 3-isopropylmalate/(R)-2-methylmalate dehydratase small subunit: XJ27_20095.
3) 2-Methylmaleate => D-erythro-3-Methylmalate. 2-Methylmaleate + H2O <=> D-erythro-3-Methylmalate (R03898, EC 4.2.1.35). Catalysed by 3-isopropylmalate/(R)-2-methylmalate dehydratase large subunit: XJ27_20090; 3-isopropylmalate/(R)-2-methylmalate dehydratase small subunit: XJ27_20095.
4) D-erythro-3-Methylmalate => 2-Oxobutanoate. 2-Oxobutanoate + CO2 + NADH + H+ <=> D-erythro-3-Methylmalate + NAD+ (R00994, EC 1.1.1.85). Catalysed by 3-isopropylmalate dehydrogenase: XJ27_20105.

Further reactions:
* L-Threonine => 2-Oxobutanoate. L-Threonine <=> 2-Oxobutanoate + Ammonia (R00996, EC 4.3.1.19). Catalysed by threonine dehydratase: XJ27_17710, XJ27_20115.
* 3-Methyl-2-oxobutanoic acid <=> L-Valine. L-Valine + Pyruvate <=> 3-Methyl-2-oxobutanoic acid + L-Alanine (R01215, EC 2.6.1.66). Catalysed by alanine-synthesizing transaminase: XJ27_19900.
* 3-Methyl-2-oxobutanoic acid => L-Valine. L-Valine + H2O + NAD+ <=> 3-Methyl-2-oxobutanoic acid + Ammonia + NADH + H+ (R01434, EC 1.4.1.9). Catalysed by leucine dehydrogenase: XJ27_08310.
* (S)-3-Methyl-2-oxopentanoic acid => L-Isoleucine. L-Isoleucine + NAD+ + H2O <=> (S)-3-Methyl-2-oxopentanoic acid + Ammonia + NADH + H+ (R02196, EC 1.4.1.9). Catalysed by leucine dehydrogenase: XJ27_08310.
* L-Leucine <=> 4-Methyl-2-oxopentanoate. L-Leucine + H2O + NAD+ <=> 4-Methyl-2-oxopentanoate + Ammonia + NADH + H+ (R01088, EC 1.4.1.9). Catalysed by leucine dehydrogenase: XJ27_08310.
* L-Leucine <=> 4-Methyl-2-oxopentanoate. L-Leucine + 2-Oxoglutarate <=> 4-Methyl-2-oxopentanoate + L-Glutamate (R01090, EC 2.6.1.42). Catalysed by branched-chain amino acid aminotransferase: XJ27_10785.

Modules complete in this genome:
* Valine/isoleucine biosynthesis, pyruvate => valine / 2-oxobutanoate => isoleucine (M00019)
* Isoleucine biosynthesis, threonine => 2-oxobutanoate => isoleucine (M00570)
* Leucine biosynthesis, 2-oxoisovalerate => 2-oxoisocaproate (M00432)
